Automatically generated model for Zebrafish-Brain-dko - Zebrafish-Brain-dko (SimonLammmm/ad-pd-retinoid), a genome-scale metabolic model of an organism or community that the file does not name: subsystems with one or two reactions
The model file names no subsystems; reactions are grouped by the subsystem or pathway that their identifiers have in BiGG, VMH, KEGG or MetaCyc, so a group may be only a fragment of its pathway.

Porphyrin and chlorophyll metabolism
- O2 + 4 proton + 4 Fe2+ -> 2 H2O + 4 Fe3+ in the cytoplasm. Fe(II):oxygen oxidoreductase; [cytosol] (EC 1.16.3.1), no gene assigned.
- O2 + 4 H+ + 4 Fe2+ -> 2 H2O + 4 Fe3+ in the extracellular space. Fe(II):oxygen oxidoreductase; [plasma membrane] (EC 1.16.3.1), no gene assigned.

Nitrogen metabolism
- proton + Bicarbonate -> H2O + CO2 in the cytoplasm. carbonate hydro-lyase (carbon-dioxide-forming); [cytosol] (EC 4.2.1.1), no gene assigned.
- H+ + Bicarbonate -> H2O + CO2 in the extracellular space. carbonate hydro-lyase (carbon-dioxide-forming); [plasma membrane] (EC 4.2.1.1), no gene assigned.

Methionine and cysteine metabolism
- H2O + S-Adenosyl-L-homocysteine -> L-Homocysteine + Adenosine in the cytoplasm. S-Adenosyl-L-homocysteine hydrolase [cytosol] (EC 3.3.1.1), no gene assigned.

Anaplerotic Reactions
- Nicotinamide adenine dinucleotide phosphate + L-Malate -> Nicotinamide adenine dinucleotide phosphate - reduced + CO2 + Pyruvate + proton in the cytoplasm. (S)-Malate:NADP+ oxidoreductase(oxaloacetate-decarboxylating) [cytosol] (EC 1.1.1.40), no gene assigned.
- H2O + Diphosphate -> 2 Phosphate + proton in the cytoplasm. inorganic diphosphatase [cytosol] (EC 3.6.1.1), no gene assigned.

Membrane Lipid Metabolism
- 2 Acetyl-CoA <-> Coenzyme A + Acetoacetyl-CoA in the cytoplasm. Acetyl-CoA:acetyl-CoA C-acetyltransferase [endoplasmic reticulum membrane] (EC 2.3.1.9), no gene assigned.
- ATP + Acetyl-CoA + Bicarbonate -> ADP + Phosphate + proton + Malonyl-CoA in the cytoplasm. acetyl-CoA carboxylase  [cytosol] (EC 6.4.1.2), no gene assigned.

UREA CYCLE
- H2O + Nicotinamide adenine dinucleotide + L-Glutamate 5-semialdehyde <-> Nicotinamide adenine dinucleotide - reduced + L-Glutamate + H+ in the mitochondrial matrix. L-Glutamate 5-semialdehyde:NAD+ oxidoreductase [mitochondria] (EC 1.5.1.12), no gene assigned.

Glutathione metabolism
- Nicotinamide adenine dinucleotide phosphate + Isocitrate <-> Nicotinamide adenine dinucleotide phosphate - reduced + CO2 + 2-Oxoglutarate + H+ in the mitochondrial matrix. Isocitrate:NADP+ oxidoreductase (decarboxylating) [mitochondria] (EC 1.1.1.42), no gene assigned.

Amino sugar and nucleotide sugar metabolism
- H2O + UDP-N-acetyl-D-glucosamine -> UDP + N-Acetyl-D-mannosamine in the cytoplasm. UDP-N-acetyl-D-glucosamine 2-epimerase [cytosol] (EC 5.1.3.14), no gene assigned.

Cysteine Metabolism
- ATP + Adenosine 5'-phosphosulfate -> ADP + 3'-Phosphoadenylyl sulfate in the cytoplasm. ATP:adenylylsulfate 3'-phosphotransferase [cytosol] (EC 2.7.1.25), no gene assigned.
- H2O + L-Cysteine -> Ammonia + Pyruvate + Hydrogen sulfide in the cytoplasm. L-Cysteine hydrogen-sulfide-lyase (deaminating; pyruvate-forming) [cytosol] (EC 4.4.1.1), no gene assigned.

Vitamin B2 metabolism
- H2O + FMN -> Phosphate + Riboflavin in the cytoplasm. riboflavin-5-phosphate phosphohydrolase (acid optimum) [cytosol] (EC 3.1.3.2), no gene assigned.
- H2O + NMN -> Phosphate + N Ribosylnicotinamide C11H15N2O5 in the cytoplasm. Nicotinamide ribonucleotide phosphohydrolase [cytosol] (EC 3.1.3.5), no gene assigned.

Nucleotide Metabolism
- ATP + Ammonia + UTP -> ADP + Phosphate + CTP in the cytoplasm. UTP:ammonia ligase (ADP-forming) [cytosol] (EC 6.3.4.2), no gene assigned.

Redox Metabolism
- Hydrogen peroxide + Methanol -> 2 H2O + Formaldehyde in the cytoplasm. methanol:hydrogen-peroxide oxidoreductase [cytosol] (EC 1.11.1.7), no gene assigned.

Thiamine metabolism
- ATP + Thiamine diphosphate -> ADP + Thiamin triphosphate C12H16N4O10P3S in the cytoplasm. ATP:thiamine-diphosphate phosphotransferase [cytosol] (EC 2.7.6.2), no gene assigned.
- H2O + Thiamin triphosphate C12H16N4O10P3S -> Phosphate + Thiamine diphosphate in the cytoplasm. Thiamin-triphosphate phosphohydrolase [cytosol] (EC 3.6.1.28), no gene assigned.

Inorganic Ion Transport and Metabolism
- 2 Farnesyl diphosphate [membrane] -> Diphosphate [cytoplasm] + Presqualene diphosphate [membrane]. Farnesyl-diphosphate:farnesyl-diphosphate farnesyltransferase [endoplasmic reticulum membrane] (EC 2.5.1.21), no gene assigned.

Tyrosine, Tryptophan, and Phenylalanine Metabolism
- 2-Oxoglutarate + L-Tyrosine <-> L-Glutamate + 2-Hydroxy-3-(4-hydroxyphenyl)propenoate in the cytoplasm. L-tyrosine:2-oxoglutarate aminotransferase [cytosol] (EC 2.6.1.1), no gene assigned.

Ubiquinone and other terpenoid-quinone biosynthesis
- 2-Oxoglutarate + L-Tyrosine <-> L-Glutamate + 2-Hydroxy-3-(4-hydroxyphenyl)propenoate in the mitochondrial matrix. L-tyrosine:2-oxoglutarate aminotransferase [mitochondria] (EC 2.6.1.1, 2.6.1.5), no gene assigned.

Threonine and Lysine Metabolism
- L-Threonine -> Glycine + Acetaldehyde in the cytoplasm. L-threonine acetaldehyde-lyase (glycine-forming) [cytosol] (EC 4.1.2.5), no gene assigned.

Glycine, serine, alanine, and threonine metabolism
- L-Serine + Hydrogen sulfide -> H2O + L-Cysteine in the cytoplasm. L-serine hydro-lyase (adding hydrogen sulfide, L-cysteine-forming) [cytosol] (EC 4.2.1.22), no gene assigned.

Nucleotide interconversion
- ITP + Cytidine -> CMP + IDP in the cytoplasm. ITP:cytidine 5'-phosphotransferase [cytosol] (EC 2.7.1.48), no gene assigned.
- ATP + DUMP <-> ADP + DUDP in the cytoplasm. ATP:dUMP phosphotransferase [cytosol] (EC 2.7.4.9), no gene assigned.

Pyrimidine catabolism
- Nicotinamide adenine dinucleotide phosphate + 5,6-dihydrouracil <-> Nicotinamide adenine dinucleotide phosphate - reduced + proton + Uracil in the cytoplasm. 5,6-Dihydrouracil:NADP+ oxidoreductase [cytosol] (EC 1.3.1.2), no gene assigned.
- H2O + 5,6-dihydrouracil -> N-Carbamoyl-beta-alanine in the cytoplasm. 5,6-Dihydrouracil amidohydrolase [cytosol] (EC 3.5.2.2), no gene assigned.

Murein Recycling
- ATP + N-Acetyl-D-glucosamine -> ADP + N-Acetyl-D-glucosamine 6-phosphate in the cytoplasm. ATP:N-acetyl-D-glucosamine 6-phosphotransferase [cytosol] (EC 2.7.1.59), no gene assigned.

Glyoxylate Metabolism
- ATP + (R)-Glycerate -> ADP + 3-Phospho-D-glycerate in the cytoplasm. ATP:(R)-glycerate 3-phosphotransferase [cytosol] (EC 2.7.1.31), no gene assigned.

Tetrahydrobiopterin
- Nicotinamide adenine dinucleotide - reduced + proton + 6,7-Dihydrobiopterin -> Nicotinamide adenine dinucleotide + Tetrahydrobiopterin in the cytoplasm. 5,6,7,8-tetrahydrobiopterin:NAD+ oxidoreductase [cytosol] (EC 1.5.1.34), no gene assigned.

TETRAHYDROBIOPTERIN METABOLISM
- Nicotinamide adenine dinucleotide phosphate - reduced + proton + 6,7-Dihydrobiopterin -> Nicotinamide adenine dinucleotide phosphate + Tetrahydrobiopterin in the cytoplasm. 5,6,7,8-tetrahydrobiopterin:NADP+ oxidoreductase [cytosol] (EC 1.5.1.34), no gene assigned.

Homogentisate Pathway
- O2 + L-Phenylalanine + Tetrahydrobiopterin -> H2O + L-Tyrosine + 6,7-Dihydrobiopterin in the cytoplasm. L-Phenylalanine,tetrahydrobiopterin:oxygen oxidoreductase (4-hydroxylating) [cytosol] (EC 1.14.16.1), no gene assigned.

Tryptophan metabolism
- H2O + Crotonoyl-CoA <-> (S)-3-Hydroxybutanoyl-CoA in the mitochondrial matrix. (S)-3-Hydroxybutanoyl-CoA hydro-lyase [mitochondria] (EC 4.2.1.17), no gene assigned.
- Nicotinamide adenine dinucleotide + (S)-3-Hydroxybutanoyl-CoA <-> Nicotinamide adenine dinucleotide - reduced + H+ + Acetoacetyl-CoA in the mitochondrial matrix. (S)-3-Hydroxybutanoyl-CoA:NAD+ oxidoreductase [mitochondria] (EC 1.1.1.35), no gene assigned.

Aminosugars metabolism
- Acetyl-CoA + D-Glucosamine 6-phosphate -> Coenzyme A + N-Acetyl-D-glucosamine 6-phosphate in the cytoplasm. acetyl-CoA:D-glucosamine-6-phosphate N-acetyltransferase [cytosol] (EC 2.3.1.4), no gene assigned.
- N-Acetyl-D-glucosamine 6-phosphate <-> N-Acetyl-D-glucosamine 1-phosphate in the cytoplasm. N-Acetyl-D-glucosamine 1-phosphate 1,6-phosphomutase [cytosol] (EC 5.4.2.3), no gene assigned.

Sterol Biosynthesis
- 2 Nicotinamide adenine dinucleotide phosphate - reduced + 2 proton + Hydroxymethylglutaryl CoA C27H39N7O20P3S -> 2 Nicotinamide adenine dinucleotide phosphate + Coenzyme A + R Mevalonate C6H11O4 in the cytoplasm. (R)-Mevalonate:NADP+ oxidoreductase (CoA acylating) [endoplasmic reticulum membrane] (EC 1.1.1.34), no gene assigned.

Purine catabolism
- Diphosphate + Xanthosine 5'-phosphate <-> 5-Phospho-alpha-D-ribose 1-diphosphate + Xanthine in the cytoplasm. XMP:pyrophosphate phosphoribosyltransferase [cytosol] (EC 2.4.2.8), no gene assigned.

Cell Wall/Membrane/Envelope Metabolism
- ATP + Diacylglycerol -> ADP + Phosphatidate in the cytoplasm. ATP:1,2-diacylglycerol 3-phosphotransferase [plasma membrane] (EC 2.7.1.107), no gene assigned.

Squalene and cholesterol synthesis
- ATP + R Mevalonate C6H11O4 -> ADP + R 5-Phosphomevalonate C6H10O7P in the cytoplasm. ATP:(R)-mevalonate 5-phosphotransferase [cytosol] (EC 2.7.1.36), no gene assigned.
- ATP + R 5-Phosphomevalonate C6H10O7P -> ADP + R 5-Diphosphomevalonate C6H10O10P2 in the cytoplasm. ATP:(R)-5-phosphomevalonate phosphotransferase [cytosol] (EC 2.7.4.2), no gene assigned.

Steroid Metabolism
- Nicotinamide adenine dinucleotide phosphate + Estradiol c <-> Nicotinamide adenine dinucleotide phosphate - reduced + proton + Estrone c in the cytoplasm. Estradiol-17beta:NADP+ 17-oxidoreductase [endoplasmic reticulum membrane] (EC 1.1.1.62), no gene assigned.

Heme Degradation
- Nicotinamide adenine dinucleotide - reduced + proton + Biliverdin -> Nicotinamide adenine dinucleotide + Bilirubin in the cytoplasm. Bilirubin:NAD+ oxidoreductase [cytosol] (EC 1.3.1.24), no gene assigned.
- Nicotinamide adenine dinucleotide phosphate - reduced + proton + Biliverdin <-> Nicotinamide adenine dinucleotide phosphate + Bilirubin in the cytoplasm. Bilirubin:NADP+ oxidoreductase [cytosol] (EC 1.3.1.24), no gene assigned.

Other Amino Acid Metabolism
- H2O + Nicotinamide adenine dinucleotide + 4-Aminobutanal <-> Nicotinamide adenine dinucleotide - reduced + H+ + 4-Aminobutanoate in the mitochondrial matrix. 4-aminobutanal:NAD+ 1-oxidoreductase; [mitochondria] (EC 1.2.1.3), no gene assigned.

Aromatic Acid Breakdown
- H2O + Nicotinamide adenine dinucleotide + 4-Hydroxyphenylacetaldehyde -> Nicotinamide adenine dinucleotide - reduced + proton + 4-Hydroxyphenylacetate in the cytoplasm. 4-Hydroxyphenylacetaldehyde:NAD+ oxidoreductase [cytosol] (EC 1.2.1.5), no gene assigned.

Biosynthesis of steroids
- Nicotinamide adenine dinucleotide phosphate - reduced [cytoplasm] + proton [cytoplasm] + Presqualene diphosphate [membrane] -> Nicotinamide adenine dinucleotide phosphate [cytoplasm] + Diphosphate [cytoplasm] + Squalene C30H50 [membrane]. Presqualene diphosphate:farnesyl-diphosphate farnesyltransferase [endoplasmic reticulum membrane] (EC 2.5.1.21), no gene assigned.
- Nicotinamide adenine dinucleotide phosphate - reduced [cytoplasm] + proton [cytoplasm] + Chlstol r [membrane] -> Nicotinamide adenine dinucleotide phosphate [cytoplasm] + Lthstrl r [membrane]. lanosterol D24-reductase [endoplasmic reticulum membrane] (EC 1.3.1.72), no gene assigned.

COA SYNTHESIS
- ATP + Pantetheine 4'-phosphate -> Diphosphate + Dephospho-CoA in the cytoplasm. ATP:pantetheine-4'-phosphate adenylyltransferase [cytosol] (EC 2.7.7.3), no gene assigned.
- H2O + Dephospho-CoA -> AMP + Pantetheine 4'-phosphate in the extracellular space. Dephospho-CoA nucleotidohydrolase [plasma membrane] (EC 3.6.1.9), no gene assigned.

Retinol metabolism
- Nicotinamide adenine dinucleotide + Retinol cis 11 c <-> Nicotinamide adenine dinucleotide - reduced + H+ + Retinal 11 cis c in the endoplasmic reticulum lumen. 11-cis-Retinol:NAD+ oxidoreductase [endoplasmic reticulum] (EC 1.1.1.105), no gene assigned.

Purine synthesis
- ATP + Glycine + 5-Phospho-beta-D-ribosylamine -> ADP + Phosphate + N1-(5-Phospho-D-ribosyl)glycinamide in the cytoplasm. 5-Phospho-D-ribosylamine:glycine ligase (ADP-forming) [cytosol] (EC 6.3.4.13), no gene assigned.
- ATP + L-Aspartate + 5-amino-1-(5-phospho-D-ribosyl)imidazole-4-carboxylate <-> ADP + Phosphate + (S)-2-[5-Amino-1-(5-phospho-D-ribosyl)imidazole-4-carboxamido]succinate in the cytoplasm. 1-(5-Phosphoribosyl)-5-amino-4-carboxyimidazole:L-aspartate ligase (ADP-forming) [cytosol] (EC 6.3.2.6), no gene assigned.

IMP Biosynthesis
- 5-amino-1-(5-phospho-D-ribosyl)imidazole-4-carboxylate <-> CO2 + 5-amino-1-(5-phospho-D-ribosyl)imidazole in the cytoplasm. 1-(5-phospho-D-ribosyl)-5-amino-4-imidazolecarboxylate carboxy-lyase [cytosol] (EC 4.1.1.21), no gene assigned.

Biotin metabolism
- ATP + Bicarbonate + Holo-[carboxylase] <-> ADP + Phosphate + Carboxybiotin-carboxyl-carrier protein in the cytoplasm. biotin-carboxyl-carrier-protein:carbon-dioxide ligase (ADP-forming) [cytosol] (EC 6.3.4.14), no gene assigned.

Cell wall biosynthesis
- CMP [cytoplasm] + Plasmenylethanolamine [membrane] <-> CDPethanolamine C11H19N4O11P2 [cytoplasm] + 1-Alkenyl-2-acylglycerol [membrane]. aminoalcoholphosphotransferase (AAPT1) [endoplasmic reticulum membrane] (EC 2.7.8.1), no gene assigned.

Sterol Metabolism
- 3 Nicotinamide adenine dinucleotide phosphate - reduced [cytoplasm] + 3 O2 [cytoplasm] + 3 proton [cytoplasm] + 14-Demethyllanosterol [membrane] -> 4 H2O [cytoplasm] + 3 Nicotinamide adenine dinucleotide phosphate [cytoplasm] + 4alpha-Methylzymosterol-4-carboxylate [membrane]. SMO2-2 (sterol 4-alpha-methyl-oxidase 2); C-4 methylsterol oxidase [endoplasmic reticulum membrane] (EC 1.14.13.72), no gene assigned.

Drug metabolism - other enzymes
- Alpha-D-Ribose 1-phosphate + 5-Fluorouracil <-> Phosphate + 5-Fluorouridine monophosphate in the cytoplasm. 5-fluorouridine:phosphate alpha-D-ribosyltransferase [cytosol] (EC 2.4.2.3), no gene assigned.
- 5-Phospho-alpha-D-ribose 1-diphosphate + 5-Fluorouracil -> Diphosphate + 5-Fluorouridine monophosphate in the cytoplasm. 5-fluorouridine monophosphate:diphosphate phospho-alpha-D-ribosyl-transferase [cytosol] (EC 2.4.2.10), no gene assigned.

Transport, Lysosomal
- proton [cytoplasm] + N-Acetylneuraminate [cytoplasm] <-> H+ [lysosomal lumen] + N-Acetylneuraminate [lysosomal lumen]. N-acetylneuraminate transport into lysososme, no gene assigned.
- H2O [cytoplasm] + ATP [cytoplasm] + 3 proton [cytoplasm] -> ADP [cytoplasm] + Phosphate [cytoplasm] + 4 H+ [lysosomal lumen]. V-type ATPase, H+ transporting, lysosomal (EC 3.6.3.14), no gene assigned.

ROS Detoxification
- 2 Hydrogen peroxide -> 2 H2O + O2 in the mitochondrial matrix. 2-Oxobutanoate dehydrogenase [cytosol] (EC 1.11.1.6), no gene assigned.
- 2 H+ + 2 Superoxide anion -> O2 + Hydrogen peroxide in the mitochondrial matrix. superoxide dismutase [mitochondria] (EC 1.15.1.1), no gene assigned.

Carnitine shuttle
- propionyl-carnitine [cytoplasm] -> propionyl-carnitine [mitochondrial matrix]. transport into the mitochondria from cytosol (carnitine) [mitochondria], no gene assigned.
- Coenzyme A + propionyl-carnitine -> Propanoyl-CoA + L-Carnitine in the mitochondrial matrix. carnitine O-aceyltransferase [mitochondria] (EC 2.3.1.7), no gene assigned.

Proline Metabolism
- L-Glutamate 5-semialdehyde <-> H2O + H+ + 1-Pyrroline-5-carboxylate in the mitochondrial matrix. L-glutamate 5-semialdehyde dehydratase, reversible, spontaneous [mitochondria], no gene assigned.

SPERMINE DEGRADATION
- H2O + O2 + Spermine C10H30N4 <-> Hydrogen peroxide + Spermidine + beta-Aminopropion aldehyde in the cytoplasm. Spermine oxidase, no gene assigned.

Expanded DAG metabolism
- 1-Acyl sn glycerol 3-phosphate C1920H3622O700P100 [cytoplasm] + Lnlccoa c [membrane] -> Coenzyme A [cytoplasm] + Phosphatidate [cytoplasm]. 1-acylglycerol-3-phosphate O-acyltransferase 1 (C16:0, C18:2) (EC 2.7.1.48), no gene assigned.

Heme Biosynthesis
- L-Ascorbate + 2 Fe3+ -> 2 H+ + Dhdascb c + 2 Fe2+ in the extracellular space. Fe(III) reduction (ascorbate)[extracellular], no gene assigned.